964.22 (emmamglass/ProbioticsAndWomensHealth): Propanoate metabolism
Organism: Herbaspirillum seropedicae
9 reactions and 12 genes.
The model file names no subsystems; reactions are grouped by the subsystem or pathway that their identifiers have in BiGG, VMH, KEGG or MetaCyc, so a group may be only a fragment of its pathway.
Identifiers like achr:C2U31_11105 are KEGG genes, often of other species, which seem to stand in for this genome's matching genes.

1. ATP:propanoate phosphotransferase (rxn28091_c), EC 2.7.2.1, 2.7.2.15
   Propionate + ATP <-> Propionyl phosphate + ADP  (cytosol)
   Genes: achr:C2U31_11105 or hse:Hsero_0264

2. PTAALT-RXN (rxn28107_c), EC 2.3.1.-, 2.3.1.222, 2.3.1.8
   Phosphate + Propionyl-CoA <-> CoA + Propionyl phosphate  (cytosol)
   Genes: hse:Hsero_0263

3. ATP:propanoate adenyltransferase (rxn35418_c), EC 6.2.1.1, 6.2.1.17
   ATP + Propionate -> Propionyladenylate + PPi  (cytosol)
   Genes: hse:Hsero_1545 or hse:Hsero_0019 or hse:Hsero_0924 or hse:Hsero_3117

4. Propionyladenylate:Coa Propionyltransferase (rxn35424_c), EC 6.2.1.1, 6.2.1.17
   CoA + Propionyladenylate <-> AMP + H+ + Propionyl-CoA  (cytosol)
   Genes: hse:Hsero_1545 or hse:Hsero_0019 or hse:Hsero_0924 or hse:Hsero_3117

5. Propanoyl-Coa:Oxaloacetate C-Propanoyltransferase (rxn32739_c), EC 2.3.3.5, 4.1.3.31
   H2O + Oxaloacetate + Propionyl-CoA -> 2-Methylcitrate + CoA + H+  (cytosol)
   Genes: hse:Hsero_3119

6. 2-oxobutanoate:ferredoxin 2-oxidoreductase (CoA-propanoylating) (rxn14178_c), EC 1.2.7.1, 1.2.7.2
   CoA + 2-Oxobutyrate + 2 Oxidizedferredoxin <-> CO2 + H+ + Propionyl-CoA + 2 Reducedferredoxin  (cytosol)
   Genes: hsc:HVS_08115

7. (2S,3R)-3-Hydroxybutane-1,2,3-tricarboxylate pyruvate-lyase (rxn31866_c), EC 4.1.3.30
   Methylisocitrate <-> Pyruvate + Succinate  (cytosol)
   Genes: hse:Hsero_3120

8. 1-Aminocyclopropane-1-Carboxylate Deaminase (rxn33042_c), EC 3.5.99.7, 4.1.99.4-
   1-Aminocyclopropane-1-carboxylate + H2O <-> NH3 + 2-Oxobutyrate  (cytosol)
   Genes: hse:Hsero_3193

9. Glycerone-Phosphate Phosphate-Lyase (Methylglyoxal-Forming) (rxn00748_c), EC 4.2.3.3
   Glycerone-phosphate -> Phosphate + 2-Oxopropanal  (cytosol)
   Genes: hse:Hsero_2123